L-tyrosine biosynthesis III in an organism or community that the file does not name
Subsystem of A_muciniphila_BAA835 (cumbof/muODE), a genome-scale metabolic model of an organism or community that the file does not name. It holds 3 reactions and 4 genes.

1. Chorismate pyruvatemutase, EC 5.4.99.5
   Chorismate -> Prephenate  (cytosol)
   Genes: NC_010655_1_9

2. L-arogenate:2-oxoglutarate aminotransferase, EC 2.6.1.1, 2.6.1.57, 2.6.1.27
   Oxaloacetate + Pretyrosine <-> L-Aspartate + Prephenate  (cytosol)
   Genes: NC_010655_1_1592 or NC_010655_1_1781 or NC_010655_1_2148

3. L-arogenate:2-oxoglutarate aminotransferase, EC 2.6.1.79
   2-Oxoglutarate + Pretyrosine <-> L-Glutamate + Prephenate  (cytosol)
   Genes: NC_010655_1_1592 or NC_010655_1_1781